Pathway: Metabolic pathways - Yersinia mollaretii (part 4 of 9)
KEGG pathway ymo01100
Organism: Yersinia mollaretii (Prokaryotes > Bacteria > Enterobacteria > Yersinia)
The steps and any description are KEGG's general ones. This genome's genes are matched to them by orthology.

[Glucuronate degradation, glucuronate => pyruvate + glyceraldehyde-3P (module M00061, complete in this genome)]
5. 2-Dehydro-3-deoxy-6-phospho-D-gluconate <=> Pyruvate + D-Glyceraldehyde 3-phosphate. 2-Dehydro-3-deoxy-6-phospho-D-gluconate <=> D-Glyceraldehyde 3-phosphate + Pyruvate (R05605, EC 4.1.2.14). Catalysed by 2-dehydro-3-deoxyphosphogluconate aldolase / (4S)-4-hydroxy-2-oxoglutarate aldolase: HRD69_16540.

[ADP-LDmanHep biosynthesis, sedoheptulose-7P => ADP-LDmanHep (module M00064, complete in this genome)]
1. Sedoheptulose 7-phosphate <=> D-glycero-beta-D-manno-Heptose 7-phosphate (R05645, EC 5.3.1.28). Catalysed by D-sedoheptulose 7-phosphate isomerase: lpcA (HRD69_10265), HRD69_11005.
2. D-glycero-beta-D-manno-Heptose 7-phosphate <=> D-glycero-beta-D-manno-Heptose 1,7-bisphosphate. ATP + D-glycero-beta-D-manno-Heptose 7-phosphate <=> ADP + D-glycero-beta-D-manno-Heptose 1,7-bisphosphate (R05646, EC 2.7.1.167). Catalysed by D-beta-D-heptose 7-phosphate kinase / D-beta-D-heptose 1-phosphate adenosyltransferase: hldE (HRD69_01930).
3. D-glycero-beta-D-manno-Heptose 1,7-bisphosphate <=> D-glycero-beta-D-manno-Heptose 1-phosphate. D-glycero-beta-D-manno-Heptose 1,7-bisphosphate + H2O <=> D-glycero-beta-D-manno-Heptose 1-phosphate + Orthophosphate (R05647, EC 3.1.3.82). Catalysed by D-glycero-D-manno-heptose 1,7-bisphosphate phosphatase: gmhB (HRD69_00240), HRD69_11010.
4. D-glycero-beta-D-manno-Heptose 1-phosphate <=> ADP-D-glycero-beta-D-manno-heptose. ATP + D-glycero-beta-D-manno-Heptose 1-phosphate <=> Diphosphate + ADP-D-glycero-beta-D-manno-heptose (R05644, EC 2.7.7.70). Catalysed by D-beta-D-heptose 7-phosphate kinase / D-beta-D-heptose 1-phosphate adenosyltransferase: hldE.
5. ADP-D-glycero-beta-D-manno-heptose <=> ADP-L-glycero-beta-D-manno-heptose (R05176, EC 5.1.3.20). Catalysed by ADP-L-glycero-D-manno-heptose 6-epimerase: rfaD (HRD69_04955).

[Histidine degradation, histidine => N-formiminoglutamate => glutamate (module M00045, complete in this genome)]
1. L-Histidine <=> Urocanate. L-Histidine <=> Urocanate + Ammonia (R01168, EC 4.3.1.3). Catalysed by histidine ammonia-lyase: hutH (HRD69_05110).
2. Urocanate <=> 4-Imidazolone-5-propanoate. 4-Imidazolone-5-propanoate <=> Urocanate + H2O (R02914, EC 4.2.1.49). Catalysed by urocanate hydratase: hutU (HRD69_05115).
3. 4-Imidazolone-5-propanoate <=> N-Formimino-L-glutamate. 4-Imidazolone-5-propanoate + H2O <=> N-Formimino-L-glutamate (R02288, EC 3.5.2.7). Catalysed by imidazolonepropionase: HRD69_16875.
4. N-Formimino-L-glutamate <=> N-Formyl-L-glutamate. N-Formimino-L-glutamate + H2O <=> N-Formyl-L-glutamate + Ammonia (R02286, EC 3.5.3.13). Catalysed by formimidoylglutamate deiminase: HRD69_16865.
5. N-Formyl-L-glutamate <=> L-Glutamate. N-Formyl-L-glutamate + H2O <=> Formate + L-Glutamate (R00525, EC 3.5.1.68). Catalysed by N-formylglutamate deformylase: hutG (HRD69_16880).

[NAD biosynthesis, aspartate => quinolinate => NAD (module M00115, complete in this genome)]
1. L-Aspartate <=> Iminoaspartate. L-Aspartate + Oxygen <=> Iminoaspartate + Hydrogen peroxide (R00481, EC 1.4.3.16). Catalysed by L-aspartate oxidase: nadB (HRD69_20200).
2. Iminoaspartate <=> Quinolinate. Quinolinate + 2 H2O + Orthophosphate <=> Iminoaspartate + Glycerone phosphate (R04292, EC 2.5.1.72). Catalysed by quinolinate synthase: nadA (HRD69_11695).
3. Quinolinate <=> Nicotinate D-ribonucleotide. Nicotinate D-ribonucleotide + Diphosphate + CO2 <=> Quinolinate + 5-Phospho-alpha-D-ribose 1-diphosphate (R03348, EC 2.4.2.19). Catalysed by nicotinate-nucleotide pyrophosphorylase (carboxylating): nadC (HRD69_09185).
4. Nicotinate D-ribonucleotide <=> Deamino-NAD+. ATP + Nicotinate D-ribonucleotide <=> Diphosphate + Deamino-NAD+ (R03005, EC 2.7.7.1, 2.7.7.18). Catalysed by nicotinate-nucleotide adenylyltransferase: nadD (HRD69_11280); HTH-type transcriptional regulator, transcriptional repressor of NAD biosynthesis genes: nadR (HRD69_08660).
5. Deamino-NAD+ <=> NAD+. ATP + Deamino-NAD+ + L-Glutamine + H2O <=> AMP + Diphosphate + NAD+ + L-Glutamate (R00257, EC 6.3.5.1). Catalysed by NAD+ synthase (glutamine-hydrolysing): HRD69_20065.

[Pantothenate biosynthesis, valine/L-aspartate => pantothenate (module M00119, complete in this genome)]
1. L-Valine <=> 3-Methyl-2-oxobutanoic acid. Reaction R01214 (HRD69_04540), as in step 5 of module M00019.
2. 3-Methyl-2-oxobutanoic acid <=> 2-Dehydropantoate. 5,10-Methylenetetrahydrofolate + 3-Methyl-2-oxobutanoic acid + H2O <=> Tetrahydrofolate + 2-Dehydropantoate (R01226, EC 2.1.2.11). Catalysed by 3-methyl-2-oxobutanoate hydroxymethyltransferase: panB (HRD69_09370).
3. 2-Dehydropantoate <=> (R)-Pantoate. (R)-Pantoate + NADP+ <=> 2-Dehydropantoate + NADPH + H+ (R02472, EC 1.1.1.169). Catalysed by 2-dehydropantoate 2-reductase: panE (HRD69_10560).
4. New starting compound: L-Aspartate <=> beta-Alanine. L-Aspartate <=> beta-Alanine + CO2 (R00489, EC 4.1.1.11, 4.1.1.15). Catalysed by aspartate 1-decarboxylase: panD (HRD69_09345); glutamate decarboxylase: HRD69_15790.
5. (R)-Pantoate + beta-Alanine <=> Pantothenate. ATP + (R)-Pantoate + beta-Alanine <=> AMP + Diphosphate + Pantothenate (R02473, EC 6.3.2.1). Catalysed by pantoate--beta-alanine ligase: panC (HRD69_09365).

[Coenzyme A biosynthesis, pantothenate => CoA (module M00120, complete in this genome)]
1. Pantothenate <=> D-4'-Phosphopantothenate. ATP + Pantothenate <=> ADP + D-4'-Phosphopantothenate (R03018, EC 2.7.1.33). Catalysed by type I pantothenate kinase: coaA (HRD69_03775).
2. D-4'-Phosphopantothenate <=> (R)-4'-Phosphopantothenoyl-L-cysteine. CTP + D-4'-Phosphopantothenate + L-Cysteine <=> CMP + Diphosphate + (R)-4'-Phosphopantothenoyl-L-cysteine (R04231, EC 6.3.2.5). Catalysed by phosphopantothenoylcysteine decarboxylase / phosphopantothenate---cysteine ligase: coaBC (HRD69_05005).
3. (R)-4'-Phosphopantothenoyl-L-cysteine <=> Pantetheine 4'-phosphate. (R)-4'-Phosphopantothenoyl-L-cysteine <=> Pantetheine 4'-phosphate + CO2 (R03269, EC 4.1.1.36). Catalysed by phosphopantothenoylcysteine decarboxylase / phosphopantothenate---cysteine ligase: coaBC.
4. Pantetheine 4'-phosphate <=> Dephospho-CoA. ATP + Pantetheine 4'-phosphate <=> Diphosphate + Dephospho-CoA (R03035, EC 2.7.7.3). Catalysed by pantetheine-phosphate adenylyltransferase: coaD (HRD69_04980).
5. Dephospho-CoA <=> CoA. ATP + Dephospho-CoA <=> ADP + CoA (R00130, EC 2.7.1.24). Catalysed by dephospho-CoA kinase: coaE (HRD69_09160).

[Biotin biosynthesis, pimeloyl-ACP/CoA => biotin (module M00123, complete in this genome)]
1. Pimeloyl-[acyl-carrier protein] <=> 8-Amino-7-oxononanoate. Pimeloyl-[acyl-carrier protein] + L-Alanine <=> 8-Amino-7-oxononanoate + Acyl-carrier protein + CO2 (R10124, EC 2.3.1.47). Catalysed by 8-amino-7-oxononanoate synthase: bioF (HRD69_12340).
2. New starting compound: Pimeloyl-CoA <=> 8-Amino-7-oxononanoate. Pimeloyl-CoA + L-Alanine <=> 8-Amino-7-oxononanoate + CoA + CO2 (R03210, EC 2.3.1.47). Catalysed by 8-amino-7-oxononanoate synthase: bioF.
3. 8-Amino-7-oxononanoate <=> 7,8-Diaminononanoate. S-Adenosyl-L-methionine + 8-Amino-7-oxononanoate <=> S-Adenosyl-4-methylthio-2-oxobutanoate + 7,8-Diaminononanoate (R03231, EC 2.6.1.62). Catalysed by adenosylmethionine---8-amino-7-oxononanoate aminotransferase: bioA (HRD69_12330).
4. 7,8-Diaminononanoate <=> Dethiobiotin. ATP + 7,8-Diaminononanoate + CO2 <=> ADP + Orthophosphate + Dethiobiotin (R03182, EC 6.3.3.3). Catalysed by dethiobiotin synthetase: bioD (HRD69_12350), bioD (HRD69_15620).
5. Dethiobiotin <=> Biotin. Dethiobiotin + Sulfur donor + 2 S-Adenosyl-L-methionine + 2 e- + 2 H+ <=> Biotin + 2 L-Methionine + 2 5'-Deoxyadenosine (R01078, EC 2.8.1.6). Catalysed by biotin synthase: bioB (HRD69_12335).

[Galacturonate degradation, bacteria, galacturonate => pyruvate + glyceraldehyde-3P (module M00631, complete in this genome)]
1. D-Galacturonate <=> D-Tagaturonate (R01983, EC 5.3.1.12). Catalysed by glucuronate isomerase: uxaC.
2. D-Tagaturonate <=> D-Altronate. D-Altronate + NAD+ <=> D-Tagaturonate + NADH + H+ (R02555, EC 1.1.1.58). Catalysed by tagaturonate reductase: HRD69_02340.
3. D-Altronate <=> 2-Dehydro-3-deoxy-D-gluconate. D-Altronate <=> 2-Dehydro-3-deoxy-D-gluconate + H2O (R01540, EC 4.2.1.7). Catalysed by altronate hydrolase: HRD69_02335.
4. 2-Dehydro-3-deoxy-D-gluconate <=> 2-Dehydro-3-deoxy-6-phospho-D-gluconate. Reaction R01541 (HRD69_06155), as in step 4 of module M00061.
5. 2-Dehydro-3-deoxy-6-phospho-D-gluconate <=> Pyruvate + D-Glyceraldehyde 3-phosphate. Reaction R05605 (HRD69_16540), as in step 5 of module M00061.

[Arginine succinyltransferase pathway, arginine => glutamate (module M00879, complete in this genome)]
1. L-Arginine <=> N2-Succinyl-L-arginine. Succinyl-CoA + L-Arginine <=> CoA + N2-Succinyl-L-arginine (R00832, EC 2.3.1.109). Catalysed by arginine N-succinyltransferase: astA (HRD69_16905).
2. N2-Succinyl-L-arginine <=> N2-Succinyl-L-ornithine. N2-Succinyl-L-arginine + 2 H2O <=> N2-Succinyl-L-ornithine + CO2 + 2 Ammonia (R04189, EC 3.5.3.23). Catalysed by succinylarginine dihydrolase: astB (HRD69_16895).
3. N2-Succinyl-L-ornithine <=> N-Succinyl-L-glutamate 5-semialdehyde. N2-Succinyl-L-ornithine + 2-Oxoglutarate <=> N-Succinyl-L-glutamate 5-semialdehyde + L-Glutamate (R04217, EC 2.6.1.81). Catalysed by succinylornithine aminotransferase: HRD69_16910.
4. N-Succinyl-L-glutamate 5-semialdehyde <=> N-Succinyl-L-glutamate. N-Succinyl-L-glutamate 5-semialdehyde + NAD+ + H2O <=> N-Succinyl-L-glutamate + NADH + H+ (R05049, EC 1.2.1.71). Catalysed by succinylglutamic semialdehyde dehydrogenase: astD (HRD69_16900).
5. N-Succinyl-L-glutamate <=> L-Glutamate. N-Succinyl-L-glutamate + H2O <=> L-Glutamate + Succinate (R00411, EC 3.5.1.96). Catalysed by succinylglutamate desuccinylase: astE (HRD69_16890).

[Molybdenum cofactor biosynthesis, GTP => molybdenum cofactor (module M00880, complete in this genome)]
1. GTP <=> (8S)-3',8-Cyclo-7,8-dihydroguanosine 5'-triphosphate. GTP + S-Adenosyl-L-methionine + Reduced acceptor <=> (8S)-3',8-Cyclo-7,8-dihydroguanosine 5'-triphosphate + 5'-Deoxyadenosine + L-Methionine + Acceptor (R09394, EC 4.1.99.22). Catalysed by GTP 3',8-cyclase: moaA (HRD69_12375).
2. (8S)-3',8-Cyclo-7,8-dihydroguanosine 5'-triphosphate <=> Precursor Z. (8S)-3',8-Cyclo-7,8-dihydroguanosine 5'-triphosphate + H2O <=> Precursor Z + Diphosphate (R11372, EC 4.6.1.17). Catalysed by cyclic pyranopterin monophosphate synthase: moaC (HRD69_12380).
3. Precursor Z <=> Molybdopterin. Precursor Z + 2 Thiocarboxy-[sulfur-carrier protein] <=> Molybdopterin + 2 Sulfur-carrier protein (R09395, EC 2.8.1.12). Catalysed by molybdopterin synthase catalytic subunit: moaE (HRD69_12390).
4. Molybdopterin <=> Adenylated molybdopterin. ATP + Molybdopterin <=> Diphosphate + Adenylated molybdopterin (R09726, EC 2.7.7.75). Catalysed by molybdopterin adenylyltransferase: mog (HRD69_08770).
5. Adenylated molybdopterin <=> Molybdoenzyme molybdenum cofactor. Adenylated molybdopterin + Molybdate <=> Molybdoenzyme molybdenum cofactor + AMP + H2O (R09735, EC 2.10.1.1). Catalysed by molybdopterin molybdotransferase: moeA (HRD69_12695).

[Adenine ribonucleotide biosynthesis, IMP => ADP,ATP (module M00049, complete in this genome)]
1. IMP <=> N6-(1,2-Dicarboxyethyl)-AMP. GTP + IMP + L-Aspartate <=> GDP + Orthophosphate + N6-(1,2-Dicarboxyethyl)-AMP (R01135, EC 6.3.4.4). Catalysed by adenylosuccinate synthase: HRD69_07780.
2. N6-(1,2-Dicarboxyethyl)-AMP <=> AMP. N6-(1,2-Dicarboxyethyl)-AMP <=> Fumarate + AMP (R01083, EC 4.3.2.2). Catalysed by adenylosuccinate lyase: purB.
3. AMP <=> ADP. ATP + AMP <=> 2 ADP (R00127, EC 2.7.4.3). Catalysed by adenylate kinase: adk (HRD69_10840).
4. ADP <=> ATP. ATP + NDP <=> ADP + Nucleoside triphosphate (R00331, EC 2.7.4.6). Catalysed by nucleoside-diphosphate kinase: ndk.

[CMP-KDO biosynthesis, ribulose-5P => CMP-KDO (module M00063, complete in this genome)]
1. D-Ribulose 5-phosphate <=> D-Arabinose 5-phosphate. D-Arabinose 5-phosphate <=> D-Ribulose 5-phosphate (R01530, EC 5.3.1.13). Catalysed by arabinose-5-phosphate isomerase: kdsD (HRD69_02930).
2. D-Arabinose 5-phosphate <=> 3-Deoxy-D-manno-octulosonate 8-phosphate. 3-Deoxy-D-manno-octulosonate 8-phosphate + Orthophosphate <=> Phosphoenolpyruvate + D-Arabinose 5-phosphate + H2O (R03254, EC 2.5.1.55). Catalysed by 2-dehydro-3-deoxyphosphooctonate aldolase (KDO 8-P synthase): kdsA (HRD69_16730).
3. 3-Deoxy-D-manno-octulosonate 8-phosphate <=> 3-Deoxy-D-manno-octulosonate. 3-Deoxy-D-manno-octulosonate 8-phosphate + H2O <=> 3-Deoxy-D-manno-octulosonate + Orthophosphate (R03350, EC 3.1.3.45). Catalysed by 3-deoxy-D-manno-octulosonate 8-phosphate phosphatase (KDO 8-P phosphatase): kdsC (HRD69_02935).
4. 3-Deoxy-D-manno-octulosonate <=> CMP-3-deoxy-D-manno-octulosonate. CTP + 3-Deoxy-D-manno-octulosonate <=> Diphosphate + CMP-3-deoxy-D-manno-octulosonate (R03351, EC 2.7.7.38). Catalysed by 3-deoxy-manno-octulosonate cytidylyltransferase (CMP-KDO synthetase): kdsB (HRD69_17945).

[C1-unit interconversion, prokaryotes (module M00140, complete in this genome)]
1. Tetrahydrofolate <=> 5,10-Methylenetetrahydrofolate. 5,10-Methylenetetrahydrofolate + Glycine + H2O <=> Tetrahydrofolate + L-Serine (R00945, EC 2.1.2.1). Catalysed by glycine hydroxymethyltransferase: HRD69_20020.
2. 5,10-Methylenetetrahydrofolate <=> 5,10-Methenyltetrahydrofolate. 5,10-Methylenetetrahydrofolate + NADP+ <=> 5,10-Methenyltetrahydrofolate + NADPH (R01220, EC 1.5.1.5). Catalysed by methylenetetrahydrofolate dehydrogenase (NADP+) / methenyltetrahydrofolate cyclohydrolase: folD (HRD69_11140).
3. 5,10-Methenyltetrahydrofolate <=> 10-Formyltetrahydrofolate. 5,10-Methenyltetrahydrofolate + H2O <=> 10-Formyltetrahydrofolate + H+ (R01655, EC 3.5.4.9). Catalysed by methylenetetrahydrofolate dehydrogenase (NADP+) / methenyltetrahydrofolate cyclohydrolase: folD.
4. 10-Formyltetrahydrofolate <=> Tetrahydrofolate. Tetrahydrofolate + Formate + ATP <=> ADP + Orthophosphate + 10-Formyltetrahydrofolate (R00943, EC 6.3.4.3). Catalysed by formate--tetrahydrofolate ligase: HRD69_15490.

[Assimilatory sulfate reduction, sulfate => H2S (module M00176, complete in this genome)]
1. Sulfate <=> Adenylyl sulfate. ATP + Sulfate <=> Diphosphate + Adenylyl sulfate (R00529, EC 2.7.7.4). Catalysed by sulfate adenylyltransferase subunit 1: cysN (HRD69_09565); sulfate adenylyltransferase subunit 2: cysD (HRD69_09560).
2. Adenylyl sulfate <=> 3'-Phosphoadenylyl sulfate. ATP + Adenylyl sulfate <=> ADP + 3'-Phosphoadenylyl sulfate (R00509, EC 2.7.1.25). Catalysed by adenylylsulfate kinase: cysC (HRD69_09570).
3. 3'-Phosphoadenylyl sulfate <=> Sulfite. Thioredoxin + 3'-Phosphoadenylyl sulfate <=> Thioredoxin disulfide + Sulfite + Adenosine 3',5'-bisphosphate (R02021, EC 1.8.4.8). Catalysed by phosphoadenosine phosphosulfate reductase: HRD69_09535.
4. Sulfite <=> Hydrogen sulfide. Hydrogen sulfide + 3 NADP+ + 3 H2O <=> Sulfite + 3 NADPH + 3 H+ (R00858, EC 1.8.1.2). Catalysed by sulfite reductase (NADPH) flavoprotein alpha-component: cysJ (HRD69_09525); sulfite reductase (NADPH) hemoprotein beta-component: cysI (HRD69_09530).

[Glycine cleavage system (module M00621, complete in this genome)]
1. Glycine + Lipoylprotein <=> [Protein]-S8-aminomethyldihydrolipoyllysine + CO2 (R03425, EC 1.4.4.2). Catalysed by glycine cleavage system P protein (glycine dehydrogenase): gcvP (HRD69_00810).
2. [Protein]-S8-aminomethyldihydrolipoyllysine + Tetrahydrofolate <=> Dihydrolipoylprotein + 5,10-Methylenetetrahydrofolate + Ammonia (R04125, EC 2.1.2.10). Catalysed by glycine cleavage system T protein (aminomethyltransferase): gcvT (HRD69_00820).
3. Dihydrolipoylprotein <=> Lipoylprotein. Dihydrolipoylprotein + NAD+ <=> Lipoylprotein + NADH + H+ (R03815, EC 1.8.1.4). Catalysed by dihydrolipoyl dehydrogenase: HRD69_04670, lpdA.
4. From the substrate of step 2: Glycine + Tetrahydrofolate <=> Ammonia + 5,10-Methylenetetrahydrofolate. Glycine + Tetrahydrofolate + NAD+ <=> 5,10-Methylenetetrahydrofolate + Ammonia + CO2 + NADH + H+ (R01221, EC 1.4.1.27). Catalysed by glycine cleavage system P protein (glycine dehydrogenase): gcvP; dihydrolipoyl dehydrogenase: HRD69_04670, lpdA; glycine cleavage system T protein (aminomethyltransferase): gcvT; glycine cleavage system H protein: gcvH (HRD69_00815).

[Galactose degradation, Leloir pathway, galactose => alpha-D-glucose-1P (module M00632, complete in this genome)]
1. D-Galactose <=> alpha-D-Galactose (R10619, EC 5.1.3.3). Catalysed by aldose 1-epimerase: galM (HRD69_11725).
2. alpha-D-Galactose <=> alpha-D-Galactose 1-phosphate. ATP + alpha-D-Galactose <=> ADP + alpha-D-Galactose 1-phosphate (R01092, EC 2.7.1.6). Catalysed by galactokinase: galK (HRD69_11730).
3. alpha-D-Galactose 1-phosphate + UDP-glucose <=> UDP-alpha-D-galactose + D-Glucose 1-phosphate. UDP-glucose + alpha-D-Galactose 1-phosphate <=> D-Glucose 1-phosphate + UDP-alpha-D-galactose (R00955, EC 2.7.7.12). Catalysed by UDPglucose--hexose-1-phosphate uridylyltransferase: galT (HRD69_11735).
4. UDP-alpha-D-galactose <=> UDP-glucose. UDP-glucose <=> UDP-alpha-D-galactose (R00291, EC 5.1.3.2). Catalysed by UDP-glucose 4-epimerase: HRD69_10980, galE (HRD69_11740).

[Dissimilatory nitrate reduction, nitrate => ammonia (module M00530, complete in this genome)]
1. Nitrate <=> Nitrite. Nitrite + Acceptor + H2O <=> Nitrate + Reduced acceptor (R00798, EC 1.7.99.-). Catalysed by nitrate reductase (cytochrome): napA (HRD69_19340); nitrate reductase (cytochrome), electron transfer subunit: napB (HRD69_19335). Alternatively: 2 Ferrocytochrome + Nitrate <=> 2 Ferricytochrome + Nitrite + H2O (R03071, EC 1.9.6.1). Catalysed by nitrate reductase (cytochrome): napA.
2. Nitrite <=> Ammonia. Ammonia + 3 NAD+ + 2 H2O <=> Nitrite + 3 NADH + 3 H+ (R00787, EC 1.7.1.15). Catalysed by nitrite reductase (NADH) large subunit: HRD69_06645; nitrite reductase (NADH) small subunit: nirD (HRD69_06640). Alternatively: Ammonia + 2 H2O + 6 Ferricytochrome c <=> Nitrite + 6 Ferrocytochrome c + 6 H+ (R05712, EC 1.7.2.2). Catalysed by nitrite reductase (cytochrome c-552): nrfA (HRD69_17535).

[Leucine biosynthesis, 2-oxoisovalerate => 2-oxoisocaproate (module M00432, complete in this genome)]
1. 3-Methyl-2-oxobutanoic acid + Acetyl-CoA <=> alpha-Isopropylmalate. alpha-Isopropylmalate + CoA <=> Acetyl-CoA + 3-Methyl-2-oxobutanoic acid + H2O (R01213, EC 2.3.3.13). Catalysed by 2-isopropylmalate synthase: HRD69_02980, leuA (HRD69_09010).
2. alpha-Isopropylmalate => (2R,3S)-3-Isopropylmalate. alpha-Isopropylmalate <=> 2-Isopropylmaleate + H2O (R03968, EC 4.2.1.33). Catalysed by 3-isopropylmalate/(R)-2-methylmalate dehydratase large subunit: leuC (HRD69_09000); 3-isopropylmalate/(R)-2-methylmalate dehydratase small subunit: leuD (HRD69_08995). Then: (2R,3S)-3-Isopropylmalate <=> 2-Isopropylmaleate + H2O (R04001, EC 4.2.1.33). Catalysed by 3-isopropylmalate/(R)-2-methylmalate dehydratase large subunit: leuC; 3-isopropylmalate/(R)-2-methylmalate dehydratase small subunit: leuD.
3. (2R,3S)-3-Isopropylmalate <=> 4-Methyl-2-oxopentanoate. (2R,3S)-3-Isopropylmalate + NAD+ <=> (2S)-2-Isopropyl-3-oxosuccinate + NADH + H+ (R04426, EC 1.1.1.85). Catalysed by 3-isopropylmalate dehydrogenase: leuB (HRD69_09005). Then: 4-Methyl-2-oxopentanoate + CO2 <=> (2S)-2-Isopropyl-3-oxosuccinate (R01652). Non-enzymatic.

[Fatty acid biosynthesis, initiation (module M00082, complete in this genome)]
1. Acetyl-CoA <=> Malonyl-CoA. ATP + Acetyl-CoA + HCO3- <=> ADP + Orthophosphate + Malonyl-CoA (R00742, EC 6.4.1.2). Catalysed by acetyl-CoA carboxylase, biotin carboxylase subunit: accC (HRD69_03270); acetyl-CoA carboxylase carboxyl transferase subunit alpha: accA (HRD69_00325); acetyl-CoA carboxylase carboxyl transferase subunit beta: accD (HRD69_12250); acetyl-CoA carboxylase biotin carboxyl carrier protein: accB (HRD69_03265).
2. Malonyl-CoA <=> Malonyl-[acyl-carrier protein]. Malonyl-CoA + Acyl-carrier protein <=> CoA + Malonyl-[acyl-carrier protein] (R01626, EC 2.3.1.39). Catalysed by [acyl-carrier-protein] S-malonyltransferase: fabD (HRD69_17345).
3. From the substrate of step 1: Acetyl-CoA <=> Acetyl-[acyl-carrier protein]. Reaction R01624. No gene is listed for this step.
4. Acetyl-[acyl-carrier protein] + Malonyl-[acyl-carrier protein] <=> Acetoacetyl-[acp]. Reaction R04355 (fabB, HRD69_09745, fabF), as in step 1 of module M00083.
Alternative to steps 3-4: Acetyl-CoA + Malonyl-[acyl-carrier protein] <=> Acetoacetyl-[acp]. Acetyl-CoA + Malonyl-[acyl-carrier protein] <=> Acetoacetyl-[acp] + CoA + CO2 (R10707, EC 2.3.1.180). Catalysed by 3-oxoacyl-[acyl-carrier-protein] synthase III: HRD69_17350.

[Pyruvate oxidation, pyruvate => acetyl-CoA (module M00307, complete in this genome)]
1. Pyruvate + Thiamin diphosphate => 2-(alpha-Hydroxyethyl)thiamine diphosphate. Pyruvate + Thiamin diphosphate <=> 2-(alpha-Hydroxyethyl)thiamine diphosphate + CO2 (R00014, EC 1.2.4.1, 2.2.1.6). Catalysed by pyruvate dehydrogenase E1 component: aceE (HRD69_09215); acetolactate synthase I/II/III large subunit: HRD69_04550, ilvI; acetolactate synthase I/III small subunit: ilvN; acetolactate synthase II small subunit: ilvM.
2. 2-(alpha-Hydroxyethyl)thiamine diphosphate + Enzyme N6-(lipoyl)lysine <=> [Dihydrolipoyllysine-residue acetyltransferase] S-acetyldihydrolipoyllysine + Thiamin diphosphate (R03270, EC 1.2.4.1). Catalysed by pyruvate dehydrogenase E1 component: aceE.
3. [Dihydrolipoyllysine-residue acetyltransferase] S-acetyldihydrolipoyllysine => Acetyl-CoA + Enzyme N6-(dihydrolipoyl)lysine. Acetyl-CoA + Enzyme N6-(dihydrolipoyl)lysine <=> CoA + [Dihydrolipoyllysine-residue acetyltransferase] S-acetyldihydrolipoyllysine (R02569, EC 2.3.1.12). Catalysed by pyruvate dehydrogenase E2 component (dihydrolipoyllysine-residue acetyltransferase): aceF (HRD69_09220).
Alternative to steps 1-3: Pyruvate <=> Acetyl-CoA. Pyruvate + CoA + NAD+ <=> Acetyl-CoA + CO2 + NADH + H+ (R00209, EC 1.2.1.104). Catalysed by pyruvate dehydrogenase E1 component: aceE; dihydrolipoyl dehydrogenase: HRD69_04670, lpdA; pyruvate dehydrogenase E2 component (dihydrolipoyllysine-residue acetyltransferase): aceF. Alternatively: 2 Reduced ferredoxin + Acetyl-CoA + CO2 + 2 H+ <=> 2 Oxidized ferredoxin + Pyruvate + CoA (R01196, EC 1.2.7.1). Catalysed by pyruvate-ferredoxin/flavodoxin oxidoreductase: nifJ (HRD69_15990). Alternatively: Pyruvate + CoA + Oxidized flavodoxin <=> Acetyl-CoA + CO2 + Reduced flavodoxin (R10866, EC 1.2.8.1). Catalysed by pyruvate-ferredoxin/flavodoxin oxidoreductase: nifJ.
4. Enzyme N6-(dihydrolipoyl)lysine <=> Enzyme N6-(lipoyl)lysine. Reaction R07618 (HRD69_04670, lpdA), as in step 6 of module M00009.

[Glycogen biosynthesis, glucose-1P => glycogen/starch (module M00854, complete in this genome)]
1. D-Glucose 1-phosphate <=> UDP-glucose. UTP + D-Glucose 1-phosphate <=> Diphosphate + UDP-glucose (R00289, EC 2.7.7.9). Catalysed by UTP--glucose-1-phosphate uridylyltransferase: galU (HRD69_12930), galU (HRD69_12935).
2. UDP-glucose <=> Amylose. Reaction R00292. No gene is listed for this step.
3. From the substrate of step 1: D-Glucose 1-phosphate <=> ADP-glucose. ATP + D-Glucose 1-phosphate <=> Diphosphate + ADP-glucose (R00948, EC 2.7.7.27). Catalysed by glucose-1-phosphate adenylyltransferase: glgC (HRD69_06415).
4. ADP-glucose <=> Amylose. ADP-glucose + Amylose <=> ADP + Amylose (R02421, EC 2.4.1.21). Catalysed by starch synthase: glgA (HRD69_06420).
5. Amylose <=> Starch (R02110, EC 2.4.1.18). Catalysed by 1,4-alpha-glucan branching enzyme: glgB (HRD69_06405).

[Lipoic acid biosynthesis, plants and bacteria, octanoyl-ACP => dihydrolipoyl-E2/H (module M00881, complete in this genome)]
1. Octanoyl-[acp] <=> [Lipoyl-carrier protein E2]-N6-octanoyl-L-lysine. Octanoyl-[acp] + Lipoyl-carrier protein E2 <=> [Lipoyl-carrier protein E2]-N6-octanoyl-L-lysine + Acyl-carrier protein (R12427, EC 2.3.1.181). Catalysed by lipoyl(octanoyl) transferase: lipB (HRD69_11240).
2. [Lipoyl-carrier protein E2]-N6-octanoyl-L-lysine <=> Enzyme N6-(dihydrolipoyl)lysine. [Lipoyl-carrier protein E2]-N6-octanoyl-L-lysine + [Fe-S] cluster scaffold protein carrying a [4Fe-4S]2+ cluster + 2 S-Adenosyl-L-methionine + 2 Reduced [2Fe-2S] ferredoxin + 8 H+ <=> Enzyme N6-(dihydrolipoyl)lysine + [Fe-S] cluster scaffold protein + 2 Hydrogen sulfide + 4 Fe2+ + 2 L-Methionine + 2 5'-Deoxyadenosine + 2 Oxidized [2Fe-2S] ferredoxin (R12423, EC 2.8.1.8). Catalysed by lipoyl synthase: lipA (HRD69_11235).
3. From the substrate of step 1: Octanoyl-[acp] <=> [Glycine cleavage system H]-N6-octanoyl-L-lysine. Octanoyl-[acp] + Glycine cleavage system H <=> [Glycine cleavage system H]-N6-octanoyl-L-lysine + Acyl-carrier protein (R12428, EC 2.3.1.181). Catalysed by lipoyl(octanoyl) transferase: lipB.
4. [Glycine cleavage system H]-N6-octanoyl-L-lysine <=> Dihydrolipoylprotein. [Glycine cleavage system H]-N6-octanoyl-L-lysine + [Fe-S] cluster scaffold protein carrying a [4Fe-4S]2+ cluster + 2 S-Adenosyl-L-methionine + 2 Reduced [2Fe-2S] ferredoxin + 8 H+ <=> Dihydrolipoylprotein + [Fe-S] cluster scaffold protein + 2 Hydrogen sulfide + 4 Fe2+ + 2 L-Methionine + 2 5'-Deoxyadenosine + 2 Oxidized [2Fe-2S] ferredoxin (R12424, EC 2.8.1.8). Catalysed by lipoyl synthase: lipA.

[Aerobactin biosynthesis, lysine => aerobactin (module M00918, complete in this genome)]
1. L-Lysine <=> N6-Hydroxy-L-lysine. L-Lysine + Oxygen + NADPH + H+ <=> N6-Hydroxy-L-lysine + NADP+ + H2O (R00448, EC 1.14.13.59). Catalysed by lysine N6-hydroxylase: HRD69_17565.
2. N6-Hydroxy-L-lysine <=> N6-Acetyl-N6-hydroxy-L-lysine. Acetyl-CoA + N6-Hydroxy-L-lysine <=> CoA + N6-Acetyl-N6-hydroxy-L-lysine (R03168, EC 2.3.1.102). Catalysed by acetyl CoA:N6-hydroxylysine acetyl transferase: HRD69_17555.
3. N6-Acetyl-N6-hydroxy-L-lysine + Citrate <=> N2-Citryl-N6-acetyl-N6-hydroxy-L-lysine. Citrate + N6-Acetyl-N6-hydroxy-L-lysine + ATP <=> N2-Citryl-N6-acetyl-N6-hydroxy-L-lysine + AMP + Diphosphate (R10090, EC 6.3.2.38). Catalysed by N2-citryl-N6-acetyl-N6-hydroxylysine synthase: HRD69_17550.
4. N2-Citryl-N6-acetyl-N6-hydroxy-L-lysine <=> Aerobactin. N2-Citryl-N6-acetyl-N6-hydroxy-L-lysine + N6-Acetyl-N6-hydroxy-L-lysine + ATP <=> Aerobactin + AMP + Diphosphate (R10091, EC 6.3.2.39). Catalysed by aerobactin synthase: iucC (HRD69_17560).

[dTDP-D-Fuc4NAc biosynthesis, Glc-1P => dTDP-D-Fuc4NAc (module M01025, complete in this genome)]
1. D-Glucose 1-phosphate <=> dTDP-glucose. dTTP + D-Glucose 1-phosphate <=> Diphosphate + dTDP-glucose (R02328, EC 2.7.7.24). Catalysed by glucose-1-phosphate thymidylyltransferase: rfbA (HRD69_04315).
2. dTDP-glucose <=> dTDP-4-oxo-6-deoxy-D-glucose. dTDP-glucose <=> dTDP-4-oxo-6-deoxy-D-glucose + H2O (R06513, EC 4.2.1.46). Catalysed by dTDP-glucose 4,6-dehydratase: rffG (HRD69_04320).
3. dTDP-4-oxo-6-deoxy-D-glucose <=> dTDP-4-amino-4,6-dideoxy-D-galactose. dTDP-4-amino-4,6-dideoxy-D-galactose + 2-Oxoglutarate <=> dTDP-4-oxo-6-deoxy-D-glucose + L-Glutamate (R04438, EC 2.6.1.59). Catalysed by dTDP-4-amino-4,6-dideoxygalactose transaminase: rffA (HRD69_04305).
4. dTDP-4-amino-4,6-dideoxy-D-galactose <=> dTDP-4-acetamido-4,6-dideoxy-alpha-D-galactose. Acetyl-CoA + dTDP-4-amino-4,6-dideoxy-D-galactose <=> CoA + dTDP-4-acetamido-4,6-dideoxy-alpha-D-galactose (R10142, EC 2.3.1.210). Catalysed by dTDP-4-amino-4,6-dideoxy-D-galactose acyltransferase: rffC (HRD69_04310).

[Serine biosynthesis, glycerate-3P => serine (module M00020, complete in this genome)]
1. 3-Phospho-D-glycerate <=> 3-Phosphonooxypyruvate. 3-Phospho-D-glycerate + NAD+ <=> 3-Phosphonooxypyruvate + NADH + H+ (R01513, EC 1.1.1.95). Catalysed by D-3-phosphoglycerate dehydrogenase / 2-oxoglutarate reductase: serA (HRD69_00860).
2. 3-Phosphonooxypyruvate <=> O-Phospho-L-serine. O-Phospho-L-serine + 2-Oxoglutarate <=> 3-Phosphonooxypyruvate + L-Glutamate (R04173, EC 2.6.1.52). Catalysed by phosphoserine aminotransferase: serC.
3. O-Phospho-L-serine <=> L-Serine. O-Phospho-L-serine + H2O <=> L-Serine + Orthophosphate (R00582, EC 3.1.3.3). Catalysed by phosphoserine phosphatase: serB (HRD69_08650).

[Phenylalanine biosynthesis, chorismate => phenylpyruvate => phenylalanine (module M00024, complete in this genome)]
1. Chorismate <=> Prephenate (R01715, EC 5.4.99.5). Catalysed by chorismate mutase: HRD69_18165; chorismate mutase / prephenate dehydratase: pheA (HRD69_10085); chorismate mutase / prephenate dehydrogenase: tyrA (HRD69_10080).
2. Prephenate <=> Phenylpyruvate. Prephenate <=> Phenylpyruvate + H2O + CO2 (R01373, EC 4.2.1.51, 4.2.1.91). Catalysed by cyclohexadienyl dehydratase: HRD69_09775; chorismate mutase / prephenate dehydratase: pheA.
3. Phenylpyruvate <=> L-Phenylalanine. L-Phenylalanine + 2-Oxoglutarate <=> Phenylpyruvate + L-Glutamate (R00694, EC 2.6.1.1, 2.6.1.57, 2.6.1.9). Catalysed by aspartate aminotransferase: HRD69_17890; histidinol-phosphate aminotransferase: hisC; aromatic-amino-acid transaminase: HRD69_03435.

[Tyrosine biosynthesis, chorismate => HPP => tyrosine (module M00025, complete in this genome)]
1. Chorismate <=> Prephenate. Reaction R01715 (HRD69_18165, pheA, tyrA), as in step 1 of module M00024.
2. Prephenate <=> 3-(4-Hydroxyphenyl)pyruvate. Prephenate + NAD+ <=> 3-(4-Hydroxyphenyl)pyruvate + CO2 + NADH + H+ (R01728, EC 1.3.1.12). Catalysed by chorismate mutase / prephenate dehydrogenase: tyrA.
3. 3-(4-Hydroxyphenyl)pyruvate <=> L-Tyrosine. L-Tyrosine + 2-Oxoglutarate <=> 3-(4-Hydroxyphenyl)pyruvate + L-Glutamate (R00734, EC 2.6.1.1, 2.6.1.57, 2.6.1.9). Catalysed by aspartate aminotransferase: HRD69_17890; histidinol-phosphate aminotransferase: hisC; aromatic-amino-acid transaminase: HRD69_03435.

[Proline biosynthesis, glutamate => proline (module M00015, complete in this genome)]
1. L-Glutamate <=> L-Glutamyl 5-phosphate. ATP + L-Glutamate <=> ADP + L-Glutamyl 5-phosphate (R00239, EC 2.7.2.11). Catalysed by glutamate 5-kinase: proB (HRD69_10350).
2. L-Glutamyl 5-phosphate <=> L-Glutamate 5-semialdehyde. L-Glutamate 5-semialdehyde + Orthophosphate + NADP+ <=> L-Glutamyl 5-phosphate + NADPH + H+ (R03313, EC 1.2.1.41). Catalysed by glutamate-5-semialdehyde dehydrogenase: proA (HRD69_10355).
3. L-Glutamate 5-semialdehyde <=> (S)-1-Pyrroline-5-carboxylate. L-Glutamate 5-semialdehyde <=> (S)-1-Pyrroline-5-carboxylate + H2O (R03314). Non-enzymatic.
4. (S)-1-Pyrroline-5-carboxylate <=> L-Proline. L-Proline + NADP+ <=> (S)-1-Pyrroline-5-carboxylate + NADPH + H+ (R01251, EC 1.5.1.2). Catalysed by pyrroline-5-carboxylate reductase: HRD69_00995.

[Phosphatidylethanolamine (PE) biosynthesis, PA => PS => PE (module M00093, complete in this genome)]
1. Phosphatidate <=> CDP-diacylglycerol. CTP + Phosphatidate <=> Diphosphate + CDP-diacylglycerol (R01799, EC 2.7.7.41). Catalysed by phosphatidate cytidylyltransferase: cdsA (HRD69_00375).
2. CDP-diacylglycerol <=> Phosphatidylserine. CDP-diacylglycerol + L-Serine <=> CMP + Phosphatidylserine (R01800, EC 2.7.8.8). Catalysed by CDP-diacylglycerol---serine O-phosphatidyltransferase: pssA (HRD69_10155).
3. Phosphatidylserine <=> Phosphatidylethanolamine. Phosphatidylserine <=> Phosphatidylethanolamine + CO2 (R02055, EC 4.1.1.65). Catalysed by phosphatidylserine decarboxylase: psd (HRD69_07695).
